Organism: Escherichia coli
Category: Metabolic

Description
Phospholipids are membrane components in E. coli. The major phospholipids of E. coli are phosphatidylethanolamine, phosphatidylglycerol and cardiolipin. All phospholipids contain sn-glycerol-3-phosphate esterified with fatty acids at the sn-1 and sn-2 positions. The reaction starts from a glycerone phosphate (dihydroxyacetone phosphate) produced in glycolysis. The glycerone phosphate is transformed to a sn-glycerol 3-phosphate (glycerol 3 phosphate) by NADPH driven glycerol-3-phosphate dehydrogenase. Sn-glycerol 3-phosphate is transformed to a 1-acyl-sn-glycerol 3-phosphate(1-oleyl-2-lyso-phosphatidate , 1-palmitoylglycerol 3-phosphate , 1-stearoyl-sn-glycerol 3-phosphate). This can be achieve by a sn-glycerol-3-phosphate 1-0-acyltransferase that interacts either with a long-chain acyl-CoA or with an acyl-[acp]. The 1-acyl-sn-glycerol 3-phosphate is transformed into a 1,2-diacyl-sn-glycerol 3-phosphate through a 1-acylglycerol-3-phosphate O-acyltransferase. This compound is then converted into a CPD-diacylglycerol through a CTP (phosphatidate cytididyltransferase. CPD-diacylglycerol can be transformed either to a L-1-phosphatidylserine or a L-1-phosphatidylglycerol-phosphate through a phosphatidylserine synthase or a phosphatidylglycerophosphate synthase respectively. The L-1-phosphatidylserine transforms into L-1-phosphatidylethanolamine through a phosphatidylserine decarboxylase, o the other hand L-1-phosphatidylglycerol-phosphate gets transformed into a L-1-phosphatidyl-glycerol through a phosphatidylglycerophosphatase. These 2 products combines produce a cardiolipin and a ethanolamine. The L-1 phosphatidyl-glycerol can also interact with cardiolipin synthase resulting in a glycerol and a cardiolipin.

References
PMID 26443744

Pathway: Phospholipid Biosynthesis CL(10:0/16:1(9Z)/22:0/22:1(11Z)) (PW757167)